1950698.0 (lanl/friendlyNets): Phenylalanine, tyrosine and tryptophan biosynthesis
Organism: Bacteroidales bacterium UBA6428
17 reactions and 13 genes.
The model file names no subsystems; reactions are grouped by the subsystem or pathway that their identifiers have in BiGG, VMH, KEGG or MetaCyc, so a group may be only a fragment of its pathway.

reaction | equation | compartment | EC | gene rule | PMID
rxn01332_c0: Phosphoenolpyruvate:D-erythrose-4-phosphate C-(1-carboxyvinyl)transferase (phosphate hydrolysing, 2-carboxy-2-oxoethyl-forming) | H2O + Phosphoenolpyruvate + D-Erythrose4-phosphate => Phosphate + DAHP | cytosol | 2.5.1.54, 4.1.2.15 | MDA3823370.1 or MDA3822362.1 | -
rxn02212_c0: 2-Dehydro-3-deoxy-D-arabino-heptonate 7-phosphate phosphate-lyase (cyclyzing) | DAHP => 5-Dehydroquinate + Phosphate | cytosol | 4.2.3.4 | MDA3823369.1 | -
rxn02213_c0: 3-Dehydroquinate hydro-lyase | 5-Dehydroquinate => H2O + 3-Dehydroshikimate | cytosol | 4.2.1.10 | - | -
rxn01740_c0: Shikimate:NADP+ 3-oxidoreductase | 3-Dehydroshikimate + NADPH + H+ => NADP + Shikimate | cytosol | 1.1.1.25, 1.1.1.282 | - | -
rxn01739_c0: ATP:shikimate 3-phosphotransferase | Shikimate + ATP => ADP + H+ + 3-phosphoshikimate | cytosol | 2.7.1.71 | - | -
rxn02476_c0: Phosphoenolpyruvate:3-phosphoshikimate 5-O-(1-carboxyvinyl)-transferase | 3-phosphoshikimate + Phosphoenolpyruvate <=> Phosphate + 5-O--1-Carboxyvinyl-3-phosphoshikimate | cytosol | 2.5.1.19 | MDA3821208.1 | -
rxn01255_c0: 5-O-(1-Carboxyvinyl)-3-phosphoshikimate phosphate-lyase (chorismate-forming) | 5-O--1-Carboxyvinyl-3-phosphoshikimate => Phosphate + Chorismate | cytosol | 4.2.3.5 | MDA3823367.1 | -
rxn00727_c0: Chorismate pyruvate-lyase (amino-accepting) | Chorismate + L-Glutamine => Anthranilate + Pyruvate + L-Glutamate + H+ | cytosol | 4.1.3.27 | MDA3824211.1 and MDA3824210.1 | -
rxn00791_c0: N-(5-Phospho-D-ribosyl)anthranilate:pyrophosphate phosphoribosyl-transferase | Anthranilate + PRPP => PPi + H+ + N-5-phosphoribosyl-anthranilate | cytosol | 2.4.2.18 | MDA3824209.1 | -
rxn02508_c0: N-(5-Phospho-beta-D-ribosyl)anthranilate ketol-isomerase | N-5-phosphoribosyl-anthranilate <=> 1-(2-carboxyphenylamino)-1-deoxyribulose 5-phosphate | cytosol | 5.3.1.24 | MDA3823158.1 | -
rxn02507_c0: 1-(2-Carboxyphenylamino)-1-deoxy-D-ribulose-5-phosphate carboxy-lyase(cyclizing) | H+ + 1-(2-carboxyphenylamino)-1-deoxyribulose 5-phosphate => H2O + CO2 + Indoleglycerol phosphate | cytosol | 4.1.1.48 | MDA3824208.1 or MDA3823159.1 | -
rxn01682_c0: (1S,2R)-1-C-(indol-3-yl)glycerol 3-phosphate D-glyceraldehyde-3-phosphate-lyase | Indoleglycerol phosphate <=> Glyceraldehyde3-phosphate + indol | cytosol | 4.1.2.8, 4.2.1.20 | MDA3823157.1 and MDA3823156.1 | -
rxn00474_c0: L-serine hydro-lyase (adding indole; L-tryptophan-forming) | L-Serine + indol => L-Tryptophan + H2O | cytosol | 4.2.1.122, 4.2.1.20 | MDA3823157.1 and MDA3823156.1 | -
rxn01256_c0: Chorismate pyruvatemutase | Chorismate => Prephenate | cytosol | 5.4.99.5 | MDA3823370.1 | -
rxn01268_c0: Prephenate:NAD+ oxidoreductase(decarboxylating) | Prephenate + NAD => p-hydroxyphenylpyruvate + NADH + CO2 | cytosol | 1.3.1.12 | MDA3821208.1 | -
rxn01000_c0: prephenate hydro-lyase (decarboxylating; phenylpyruvate-forming) | H+ + Prephenate => Phenylpyruvate + H2O + CO2 | cytosol | 4.2.1.51, 4.2.1.91 | MDA3823370.1 | -
rxn00726_c0: chorismate pyruvate-lyase (amino-accepting; anthranilate-forming) | NH3 + Chorismate => H2O + Pyruvate + H+ + Anthranilate | cytosol | 4.1.3.27 | MDA3824211.1 and MDA3824210.1 | -

Genes: MDA3823157.1, MDA3823156.1, MDA3821208.1, MDA3823369.1, MDA3824211.1, MDA3824210.1, MDA3823370.1, MDA3823367.1, MDA3823158.1, MDA3824209.1, MDA3822362.1, MDA3824208.1, MDA3823159.1